One subsystem of recon (ImNotaGit/MTA), a genome-scale metabolic model of Homo sapiens: 511 reactions and 194 genes (part 2 of 3).

- ATP [cytosol] + H2O [cytosol] + potassium [extracellular space] → ADP [cytosol] + H+ [extracellular space] + potassium [cytosol] + Phosphate [cytosol]. H+/K+ gastric/non-gastric P-ATPase and ABC ATPase (EC 3.6.3.10, 3.6.3.12), encoded by ATP4A and ATP4B.
- L-Aspartate [extracellular space] + H+ [extracellular space] + potassium [cytosol] + 3 Sodium [extracellular space] → L-Aspartate [cytosol] + H+ [cytosol] + potassium [extracellular space] + 3 Sodium [cytosol]. L-aspartate transport via Na, H symport and K antiport, encoded by (SLC1A6) or (SLC1A1) or (SLC1A3) or (SLC1A2) or (SLC1A7).
- Calcium [extracellular space] + potassium [extracellular space] + 4 Sodium [cytosol] ⇌ Calcium [cytosol] + potassium [cytosol] + 4 Sodium [extracellular space]. Na+/Ca2+-K+ exchange, encoded by (SLC24A4) or (SLC24A3) or (SLC24A1) or (SLC24A4) or (SLC24A2) or (SLC24A4).
- Calcium [cytosol] + 3 Sodium [extracellular space] ⇌ Calcium [extracellular space] + 3 Sodium [cytosol]. calcium / sodium antiporter (1:3), reversible, encoded by (SLC8A3) or (SLC8A3) or (SLC8A3) or (SLC8A1) or (SLC8A3) or (SLC8A3) or (SLC8A2) or (SLC8A3).
- Calcium [extracellular space] + 4 Sodium [cytosol] + Ammonium [extracellular space] ⇌ Calcium [cytosol] + 4 Sodium [extracellular space] + Ammonium [cytosol]. Na+/Ca2+-NH4+ exchange, encoded by (SLC24A1) or (SLC24A2).
- ATP [cytosol] + 2 Calcium [cytosol] + H2O [cytosol] → ADP [cytosol] + 2 Calcium [extracellular space] + H+ [extracellular space] + Phosphate [cytosol]. Ca ATPase, encoded by (ATP2B3) or (ATP2B2) or (ATP2B1) or (ATP2B4).
- D-Aspartate [extracellular space] + H+ [extracellular space] + potassium [cytosol] + 3 Sodium [extracellular space] → D-Aspartate [cytosol] + H+ [cytosol] + potassium [extracellular space] + 3 Sodium [cytosol]. D-aspartate transport via Na, H symport and K antiport, encoded by (SLC1A6) or (SLC1A1) or (SLC1A3) or (SLC1A2) or (SLC1A7).
- ATP [cytosol] + H2O [cytosol] + 2 potassium [extracellular space] + 3 Sodium [cytosol] → ADP [cytosol] + H+ [cytosol] + 2 potassium [cytosol] + 3 Sodium [extracellular space] + Phosphate [cytosol]. Na+/K+ exchanging ATPase (EC 3.6.3.9), encoded by (ATP1B1 and ATP1A3) or (ATP1A2 and ATP1B4) or (ATP1B3 and ATP1A1) or (ATP1B1 and ATP1A4) or (ATP1B2 and ATP1A3) or (ATP1B2 and ATP1A1) or (ATP1B2 and ATP1A2) or (ATP1B1 and ATP1A1) or (ATP1B4 and ATP1A1) or (ATP1B4 and ATP1A4) or (ATP1B1 and ATP1A2).
- 2 potassium [cytosol] + 2 Sodium [extracellular space] + Serotonin [extracellular space] ⇌ 2 potassium [extracellular space] + 2 Sodium [cytosol] + Serotonin [cytosol]. Seratonin reversible transport in via sodium symport/potassium antiport (1:2), encoded by SLC6A4.
- Serotonin [extracellular space] ⇌ Serotonin [cytosol]. Serotonin uniport, encoded by (SLC22A1) or (SLC22A2) or (SLC22A2).
- Prostaglandin E2 [extracellular space] ⇌ Prostaglandin E2 [cytosol]. prostaglandin uniport, encoded by (SLC22A2) or (SLC22A2) or (SLC22A1).
- ATP [cytosol] + H2O [cytosol] + Prostaglandin E2 [cytosol] → ADP [cytosol] + H+ [cytosol] + Phosphate [cytosol] + Prostaglandin E2 [extracellular space]. prostaglandine E2 transport (ATP-dependent), encoded by ABCC4.
- Triiodothyronine [extracellular space] ⇌ Triiodothyronine [cytosol]. T3 transport via facilitated diffusion, encoded by SLC16A2.
- ATP [cytosol] + H2O [cytosol] + Prostaglandin E1 [cytosol] → ADP [cytosol] + H+ [cytosol] + Phosphate [cytosol] + Prostaglandin E1 [extracellular space]. prostaglandine E1 transport (ATP-dependent), encoded by ABCC4.
- Thymidine [extracellular space] → Thymidine [cytosol]. thymd transport, encoded by (SLC29A2) or (SLC29A1).
- Leb glycolipid [extracellular space] ⇌ Leb glycolipid [cytosol]. blood group intracellular transport, no gene assigned.
- Sarcosine [extracellular space] → Sarcosine [cytosol]. Sarcosine transport (extracellular to cytosol), no gene assigned.
- 3 Adrenaline [cytosol] + 2 ATP [cytosol] + 2 H2O [cytosol] → 2 ADP [cytosol] + 3 Adrenaline [extracellular space] + 2 H+ [cytosol] + 2 Phosphate [cytosol]. Adrenaline secretion via secretory vesicle (ATP driven), encoded by (SLC18A1) or (SLC18A2).
- chondroitin sulfate B / dermatan sulfate (IdoA2S-GalNAc4S) proteoglycan [Golgi apparatus] → chondroitin sulfate B / dermatan sulfate (IdoA2S-GalNAc4S) proteoglycan [extracellular space]. chondroitin sulfate B transport, golgi to extracellular, no gene assigned.
- ATP [cytosol] + H2O [cytosol] + Lipoate [extracellular space] + 2 Sodium [extracellular space] → ADP [cytosol] + H+ [cytosol] + Lipoate [cytosol] + 2 Sodium [cytosol] + Phosphate [cytosol]. Lipoate transport via sodium symport, encoded by SLC5A6.
- myo-Inositol [extracellular space] + Sodium [extracellular space] ⇌ myo-Inositol [cytosol] + Sodium [cytosol]. inositol transport via sodium symport, encoded by SLC5A3.
- myo-Inositol [extracellular space] + 2 Sodium [extracellular space] ⇌ myo-Inositol [cytosol] + 2 Sodium [cytosol]. inositol transport via sodium symport, encoded by SLC5A11.
- H+ [extracellular space] + myo-Inositol [extracellular space] ⇌ H+ [cytosol] + myo-Inositol [cytosol]. inositol transport in via proton symport, encoded by SLC2A13.
- keratan sulfate II (core 4-linked) [Golgi apparatus] → keratan sulfate II (core 4-linked) [extracellular space]. keratan sulfate II (core4) transport, golgi to extracellular, no gene assigned.
- 2 Sodium [extracellular space] + Thymidine [extracellular space] → 2 Sodium [cytosol] + Thymidine [cytosol]. thymidine transport (1:2 Na/Thymd cotransport), encoded by SLC28A3.
- H+ [extracellular space] + D-Ribose [extracellular space] → H+ [cytosol] + D-Ribose [cytosol]. ribose transport in via proton symporter, no gene assigned.
- D-Ribose [extracellular space] ⇌ D-Ribose [cytosol]. ribose transport via diffusion, no gene assigned.
- Creatine [extracellular space] + 2 Sodium [extracellular space] ⇌ Creatine [cytosol] + 2 Sodium [cytosol]. Creatine transport (sodium symport) (2:1), encoded by (SLC6A8) or (SLC6A10P).
- 3-mercaptolactate-cysteine disulfide [cytosol] → 3-mercaptolactate-cysteine disulfide [extracellular space]. 3-mercaptolactate-cysteine disulfide transport, extracellular, no gene assigned.
- Retinol [extracellular space] → Retinol [cytosol]. Retinol transport via faciliated diffusion, no gene assigned.
- Sodium [cytosol] + Ammonium [extracellular space] ⇌ Sodium [extracellular space] + Ammonium [cytosol]. sodium/ammonium proton antiporter, encoded by (SLC9A2) or (SLC9A1) or (SLC9A3).
- D-Glucose [endoplasmic reticulum] → D-Glucose [extracellular space]. glucose transport via membrane vesicle, no gene assigned.
- D-Glucose [extracellular space] + Sodium [extracellular space] ⇌ D-Glucose [cytosol] + Sodium [cytosol]. glucose transport via sodium symport, encoded by (SLC5A3) or (SLC5A12) or (SLC5A2) or (SLC5A10) or (SLC5A9).
- D-Glucose [extracellular space] ⇌ D-Glucose [cytosol]. glucose transport (uniport), encoded by (SLC2A11) or (SLC2A4) or (SLC2A9) or (SLC2A12) or (SLC2A1) or (SLC2A6) or (SLC2A8) or (SLC2A2) or (SLC2A7) or (SLC2A9) or (SLC2A14) or (SLC2A3) or (SLC2A10).
- D-Glucose [extracellular space] + 2 Sodium [extracellular space] ⇌ D-Glucose [cytosol] + 2 Sodium [cytosol]. glucose transport via sodium symport, encoded by SLC5A1.
- D-Glucose [extracellular space] + 2 H+ [extracellular space] ⇌ D-Glucose [cytosol] + 2 H+ [cytosol]. D-glucose transport in via proton symport, encoded by SLC5A1.
- D-Glucose [extracellular space] + H+ [extracellular space] ⇌ D-Glucose [cytosol] + H+ [cytosol]. D-glucose transport in via proton symport, encoded by SLC5A2.
- L-Isoleucine [extracellular space] ⇌ L-Isoleucine [cytosol]. L-isoleucine transport via diffusion (extracellular to cytosol), encoded by (SLC43A1) or (SLC43A2).
- IV3-a-Neu5Ac,III4-a-Fuc-Lc4Cer [extracellular space] ⇌ IV3-a-Neu5Ac,III4-a-Fuc-Lc4Cer [cytosol]. blood group intracellular transport, no gene assigned.
- ATP [cytosol] + Cholesterol [cytosol] + H2O [cytosol] → ADP [cytosol] + Cholesterol [extracellular space] + H+ [cytosol] + Phosphate [cytosol]. cholesterol efflux (ATP depedent), encoded by ABCA1.
- Chenodeoxyglycocholate [extracellular space] ⇌ Chenodeoxyglycocholate [cytosol]. bile acid intracellular transport, no gene assigned.
- heparan sulfate proteoglycan [Golgi apparatus] → heparan sulfate proteoglycan [extracellular space]. heparan sulfate transport, golgi to extracellular, no gene assigned.
- phytanic acid [extracellular space] ⇌ phytanic acid [cytosol]. fatty acid transport via diffusion, no gene assigned.
- androsterone glucuronide [cytosol] + ATP [cytosol] + H2O [cytosol] → ADP [cytosol] + androsterone glucuronide [extracellular space] + H+ [cytosol] + Phosphate [cytosol]. glucuronidated compound transport, encoded by ABCC1.
- Naphthalene [extracellular space] ⇌ Naphthalene [cytosol]. xenobiotic transport, no gene assigned.
- L-Lactate [extracellular space] + Sodium [extracellular space] ⇌ L-Lactate [cytosol] + Sodium [cytosol]. L-lactate reversible transport via sodium symport, no gene assigned.
- H+ [extracellular space] + L-Lactate [extracellular space] ⇌ H+ [cytosol] + L-Lactate [cytosol]. L-lactate reversible transport via proton symport, encoded by (SLC16A3) or (SLC16A1) or (SLC16A8) or (SLC16A7).
- fatty acid 11-cis-retinol [cytosol] → fatty acid 11-cis-retinol [extracellular space]. fatty acid retinol efflux (11-cis), no gene assigned.
- Ethanol [extracellular space] ⇌ Ethanol [cytosol]. ethanol reversible transport, no gene assigned.
- V3Fuc,III3Fuc-nLc6Cer [extracellular space] ⇌ V3Fuc,III3Fuc-nLc6Cer [cytosol]. blood group intracellular transport, no gene assigned.
- 4 hydroxy tolbutamide [extracellular space] ⇌ 4 hydroxy tolbutamide [cytosol]. xenobiotic transport, no gene assigned.
- D-Mannose [extracellular space] ⇌ D-Mannose [cytosol]. mannose transport (uniport), encoded by (SLC2A1) or (SLC2A3) or (SLC2A2).
- D-Mannose [extracellular space] + Sodium [extracellular space] ⇌ D-Mannose [cytosol] + Sodium [cytosol]. D-mannose transport via sodium cotransport, encoded by SLC5A9.
- omega hydroxy dodecanoate (n-C12:0) [extracellular space] ⇌ omega hydroxy dodecanoate (n-C12:0) [cytosol]. xenobiotic transport, no gene assigned.
- Inosine [extracellular space] + 2 Sodium [extracellular space] → Inosine [cytosol] + 2 Sodium [cytosol]. inosine transport in via sodium (1:2) symport, encoded by SLC28A3.
- Inosine [extracellular space] ⇌ Inosine [cytosol]. Inosine transport (diffusion), encoded by (SLC29A2) or (SLC29A1).
- alpha-Linolenic acid, C18:3, n-3 [extracellular space] ⇌ alpha-Linolenic acid, C18:3, n-3 [cytosol]. fatty acid transport via diffusion, no gene assigned.
- retinoyl glucuronide [cytosol] → retinoyl glucuronide [extracellular space]. retinoyl glucuronide efflux, no gene assigned.
- taurochenodeoxycholate [extracellular space] ⇌ taurochenodeoxycholate [cytosol]. bile acid intracellular transport, no gene assigned.
- Urea [extracellular space] ⇌ Urea [cytosol]. Urea transport via facilitate diffusion, encoded by (SLC5A1) or (SLC14A1) or (SLC5A5) or (SLC14A2).
- H2O [extracellular space] + Urea [extracellular space] ⇌ H2O [cytosol] + Urea [cytosol]. urea, water cotransport, encoded by SLC5A1.
- cholesterol ester [extracellular space] ⇌ cholesterol ester [cytosol]. cholesterol ester transporter, no gene assigned.
- D-Galactose [extracellular space] + 2 H+ [extracellular space] ⇌ D-Galactose [cytosol] + 2 H+ [cytosol]. D-galactose transport  via proton symport, encoded by SLC5A1.
- D-Galactose [extracellular space] + Sodium [extracellular space] ⇌ D-Galactose [cytosol] + Sodium [cytosol]. galactose transport via sodium symport, encoded by SLC5A9.
- D-Galactose [extracellular space] ⇌ D-Galactose [cytosol]. galactose transport (uniport), encoded by (SLC2A8) or (SLC2A1) or (SLC2A3) or (SLC2A2) or (SLC2A10).
- D-Galactose [extracellular space] + 2 Sodium [extracellular space] ⇌ D-Galactose [cytosol] + 2 Sodium [cytosol]. galactose transport via sodium symport, encoded by SLC5A1.
- Androsterone [extracellular space] ⇌ Androsterone [cytosol]. androsterone transport, no gene assigned.
- Sulfate derivative of norepinephrine [cytosol] → Sulfate derivative of norepinephrine [extracellular space]. norepinephrine sulfate transport (diffusion), no gene assigned.
- GD1beta (homo sapiens) [cytosol] ⇌ GD1beta (homo sapiens) [extracellular space]. gd1b2 hs transport, no gene assigned.
- Aldosterone [cytosol] ⇌ Aldosterone [extracellular space]. aldosterone transport, no gene assigned.
- Uridine [extracellular space] ⇌ Uridine [cytosol]. uridine facilated transport in cytosol, encoded by (SLC29A2) or (SLC29A1).
- (Gal)6 (Glc)1 (GlcNAc)3 (LFuc)2 (Cer)1 [extracellular space] ⇌ (Gal)6 (Glc)1 (GlcNAc)3 (LFuc)2 (Cer)1 [cytosol]. blood group intracellular transport, no gene assigned.
- gamma-linolenic acid [extracellular space] ⇌ gamma-linolenic acid [cytosol]. fatty acid transport via diffusion, no gene assigned.
- (Gal)4 (Glc)1 (GlcNAc)3 (LFuc)3 (Cer)1 [extracellular space] ⇌ (Gal)4 (Glc)1 (GlcNAc)3 (LFuc)3 (Cer)1 [cytosol]. blood group intracellular transport, no gene assigned.
- alpha-N-Phenylacetyl-L-glutamine [cytosol] ⇌ alpha-N-Phenylacetyl-L-glutamine [extracellular space]. PHEACGLN extracellular transport via diffusion, no gene assigned.
- Deoxycytidine [extracellular space] ⇌ Deoxycytidine [cytosol]. deoxycytidine transport via diffusion, no gene assigned.
- L-Homoserine [extracellular space] + Sodium [extracellular space] → L-Homoserine [cytosol] + Sodium [cytosol]. L-homoserine via sodium symport, encoded by (SLC7A1) or (SLC7A3) or (SLC7A2).
- aflatoxin B1 [extracellular space] ⇌ aflatoxin B1 [cytosol]. xenobiotic transport, no gene assigned.
- H+ [extracellular space] + L-Proline [extracellular space] ⇌ H+ [cytosol] + L-Proline [cytosol]. L-proline reversible transport via proton symport, encoded by SLC36A1.
- 2 Sodium [extracellular space] + L-Proline [extracellular space] ⇌ 2 Sodium [cytosol] + L-Proline [cytosol]. Proline transport (sodium symport) (2:1), encoded by SLC6A7.
- Gal-GlcNAc-Gal globoside (homo sapiens) [cytosol] ⇌ Gal-GlcNAc-Gal globoside (homo sapiens) [extracellular space]. galacglcgalgbside hs transport, no gene assigned.
- Vitamin D2 [cytosol] → Vitamin D2 [extracellular space]. Vitamin D2 release, no gene assigned.
- Fe2+ [extracellular space] → Fe2+ [cytosol]. iron (II) transport, no gene assigned.
- Tyramine O-sulfate [cytosol] → Tyramine O-sulfate [extracellular space]. Tyramine O-sulfate transport (diffusion), no gene assigned.
- L-Valine [extracellular space] ⇌ L-Valine [cytosol]. L-valine transport via diffusion (extracellular to cytosol), encoded by (SLC43A1) or (SLC43A2).
- Uracil [extracellular space] ⇌ Uracil [cytosol]. uracil transport via facilated diffusion, encoded by SLC29A2.
- (+)-alpha-Pinene [extracellular space] ⇌ (+)-alpha-Pinene [cytosol]. xenobiotic transport, no gene assigned.
- III3Fuc-nLc6Cer [extracellular space] ⇌ III3Fuc-nLc6Cer [cytosol]. blood group intracellular transport, no gene assigned.
- (Gal)3 (Glc)1 (GlcNAc)1 (LFuc)1 (Cer)1 [extracellular space] ⇌ (Gal)3 (Glc)1 (GlcNAc)1 (LFuc)1 (Cer)1 [cytosol]. blood group intracellular transport, no gene assigned.
- 5alpha-Dihydrotestosterone sulfate [cytosol] ⇌ 5alpha-Dihydrotestosterone sulfate [extracellular space]. sulfonated testosterone transport, no gene assigned.
- Protoheme [extracellular space] → Protoheme [cytosol]. heme transport, encoded by SLC46A1.
- sialyl (2,3) sialyl (2,6) galactosylgloboside (homo sapiens) [cytosol] ⇌ sialyl (2,3) sialyl (2,6) galactosylgloboside (homo sapiens) [extracellular space]. acn23acngalgbside transport, no gene assigned.
- Digalactosylceramidesulfate [cytosol] ⇌ Digalactosylceramidesulfate [extracellular space]. digalsgalside hs transport, no gene assigned.
- GP1c (homo sapiens) [cytosol] ⇌ GP1c (homo sapiens) [extracellular space]. gp1c hs transport, no gene assigned.
- eicosatetranoic acid [extracellular space] ⇌ eicosatetranoic acid [cytosol]. fatty acid transport via diffusion, no gene assigned.
- fatty acid retinol [cytosol] → fatty acid retinol [extracellular space]. fatty acid retinol efflux, no gene assigned.
- Deoxyuridine [extracellular space] ⇌ Deoxyuridine [cytosol]. deoxyuridine transport via diffusion, no gene assigned.
- vaccenic acid [extracellular space] ⇌ vaccenic acid [cytosol]. fatty acid transport via diffusion, no gene assigned.
- 1-Methylnicotinamide [cytosol] + ATP [cytosol] + H2O [cytosol] → 1-Methylnicotinamide [extracellular space] + ADP [cytosol] + H+ [cytosol] + Phosphate [cytosol]. N1-Methylnicotinamide transport, no gene assigned.
- Limonene [extracellular space] ⇌ Limonene [cytosol]. xenobiotic transport, no gene assigned.
- Ebastine c [extracellular space] ⇌ Ebastine c [cytosol]. xenobiotic transport, no gene assigned.
- 2 Sodium [extracellular space] + Phosphate [extracellular space] ⇌ 2 Sodium [cytosol] + Phosphate [cytosol]. phosphate transport in/out via two Na+ symporter, encoded by SLC34A3.
- H+ [cytosol] + Thiamin [extracellular space] ⇌ H+ [extracellular space] + Thiamin [cytosol]. Thiamine transport in via proton  antiport, encoded by (SLC19A3) or (SLC19A2).
- 5alpha-Dihydrotestosterone glucuronide [cytosol] + ATP [cytosol] + H2O [cytosol] → 5alpha-Dihydrotestosterone glucuronide [extracellular space] + ADP [cytosol] + H+ [cytosol] + Phosphate [cytosol]. glucuronidated compound transport, encoded by ABCC1.
- Methanol [extracellular space] ⇌ Methanol [cytosol]. Methanol diffusion, no gene assigned.
- hydroxylated taxol [extracellular space] ⇌ hydroxylated taxol [cytosol]. xenobiotic transport, no gene assigned.
- 3',5'-Cyclic GMP [cytosol] + ATP [cytosol] + H2O [cytosol] → 3',5'-Cyclic GMP [extracellular space] + ADP [cytosol] + H+ [cytosol] + Phosphate [cytosol]. cGMP transport (ATP-dependent), encoded by (ABCC4) or (ABCC5) or (ABCC5).
- Cytidine [extracellular space] + Sodium [extracellular space] → Cytidine [cytosol] + Sodium [cytosol]. cytidine transport in via sodium symport, encoded by (SLC28A1) or (SLC28A1) or (SLC28A3).
- Cytidine [extracellular space] ⇌ Cytidine [cytosol]. cytidine facilated transport in cytosol, encoded by (SLC29A2) or (SLC29A1).
- L-Arginine [extracellular space] → L-Arginine [cytosol]. L-arginine transport via diffusion (extracellular to cytosol), encoded by (SLC7A3) or (SLC38A4) or (SLC7A2) or (SLC7A1).
- 5alpha-Dihydrotestosterone [extracellular space] ⇌ 5alpha-Dihydrotestosterone [cytosol]. 5 alpha dihydrotesterone transport, no gene assigned.
- 7-alpha,25-Dihydroxycholesterol [cytosol] ⇌ 7-alpha,25-Dihydroxycholesterol [extracellular space]. 25 trihydroxy cholesterol transport, no gene assigned.
- L-Histidine [extracellular space] + Sodium [extracellular space] → L-Histidine [cytosol] + Sodium [cytosol]. L-histidine transport in via sodium symport, encoded by (SLC6A14) or (SLC38A2).
- H+ [cytosol] + L-Histidine [extracellular space] + 2 Sodium [extracellular space] ⇌ H+ [extracellular space] + L-Histidine [cytosol] + 2 Sodium [cytosol]. Histidine transport (Na, H coupled), encoded by SLC38A3.
- 2-Methylcitrate [cytosol] ⇌ 2-Methylcitrate [extracellular space]. 2-methylcitrate transport via diffusion, no gene assigned.
- GD1c (homo sapiens) [cytosol] ⇌ GD1c (homo sapiens) [extracellular space]. gd1c hs  transport, no gene assigned.
- Superoxide anion [cytosol] ⇌ Superoxide anion [extracellular space]. superoxide anion transport via diffusion (extracellular), no gene assigned.
- Carbon monoxide [cytosol] ⇌ Carbon monoxide [extracellular space]. CO transporter via diffusion, no gene assigned.
- 9-O-Acetylated GT3 (homo sapiens) [cytosol] ⇌ 9-O-Acetylated GT3 (homo sapiens) [extracellular space]. oagt3 hs transport, no gene assigned.
- Estrone 3-sulfate [extracellular space] + 2 Sodium [extracellular space] → Estrone 3-sulfate [cytosol] + 2 Sodium [cytosol]. estrone-3-sulfate transport via sodium cotransport, encoded by SLC10A1.
- Sodium [extracellular space] + L-Tryptophan [extracellular space] → Sodium [cytosol] + L-Tryptophan [cytosol]. L-tryptophan transport in via sodium symport, encoded by SLC6A14.
- L-Tryptophan [extracellular space] ⇌ L-Tryptophan [cytosol]. L-tryptophan transport, encoded by SLC16A10.
- H+ [extracellular space] + D-Proline [extracellular space] ⇌ H+ [cytosol] + D-Proline [cytosol]. D-proline reversible transport via proton symport, encoded by SLC36A1.
- Adenosine [extracellular space] + 2 Sodium [extracellular space] → Adenosine [cytosol] + 2 Sodium [cytosol]. adenosine transport (1:2 Na/Adn cotransport), encoded by SLC28A3.
- Adenosine [extracellular space] ⇌ Adenosine [cytosol]. adenosine facilated transport in cytosol, encoded by (SLC29A2) or (SLC29A1).
- Debrisoquine c [extracellular space] ⇌ Debrisoquine c [cytosol]. debrisoquine uniport, encoded by (SLC22A2) or (SLC22A2).
- octanoate (n-C8:0) [extracellular space] ⇌ octanoate (n-C8:0) [cytosol]. Octanoate transport via diffusion, no gene assigned.
- Citrate [extracellular space] + 2 Sodium [extracellular space] ⇌ Citrate [cytosol] + 2 Sodium [cytosol]. citrate transport via sodium symport, encoded by SLC13A2.
- Citrate [extracellular space] + 4 Sodium [extracellular space] ⇌ Citrate [cytosol] + 4 Sodium [cytosol]. citrate transport via sodium symport, encoded by SLC13A5.
- dihomo-gamma-linolenic acid (n-6) [extracellular space] ⇌ dihomo-gamma-linolenic acid (n-6) [cytosol]. fatty acid transport via diffusion, no gene assigned.
- D-Fructose [extracellular space] ⇌ D-Fructose [cytosol]. D-fructose transport in via uniport, encoded by (SLC2A8) or (SLC2A2) or (SLC2A7) or (SLC2A5) or (SLC2A11).
- D-Fructose [extracellular space] + Sodium [extracellular space] ⇌ D-Fructose [cytosol] + Sodium [cytosol]. D-fructose transport  via sodium cotransport, encoded by SLC5A9.
- 2 Sodium [extracellular space] + Uridine [extracellular space] → 2 Sodium [cytosol] + Uridine [cytosol]. uridine transport in via sodium symport (1:2), encoded by SLC28A3.
- fatty acid 9-cis-retinol [cytosol] → fatty acid 9-cis-retinol [extracellular space]. fatty acid retinol efflux (9-cis), no gene assigned.
- Sodium [extracellular space] ⇌ Sodium [cytosol]. sodium transport (uniport), encoded by (SLC5A3) or (SLC5A1) or (SLC5A5).
- Acetate [extracellular space] + H+ [extracellular space] ⇌ Acetate [cytosol] + H+ [cytosol]. acetate reversible transport via proton symport, no gene assigned.
- (R)-3-Hydroxybutanoate [extracellular space] + H+ [extracellular space] ⇌ (R)-3-Hydroxybutanoate [cytosol] + H+ [cytosol]. (R)-3-Hydroxybutanoate transport via H+ symport, no gene assigned.
- 3 Sodium [extracellular space] + Thiosulfate [extracellular space] ⇌ 3 Sodium [cytosol] + Thiosulfate [cytosol]. thiosulfate transport via sodium symport, encoded by SLC13A1.
- H+ [extracellular space] + Pyruvate [extracellular space] ⇌ H+ [cytosol] + Pyruvate [cytosol]. pyruvate reversible transport via proton symport, encoded by (SLC16A1) or (SLC16A3) or (SLC16A7).
- chondroitin sulfate D (GlcNAc6S-GlcA2S) proteoglycan [Golgi apparatus] → chondroitin sulfate D (GlcNAc6S-GlcA2S) proteoglycan [extracellular space]. chondroitin sulfate D transport, golgi to extracellular, no gene assigned.
- tetracosapentaenoic acid, n-3 [extracellular space] ⇌ tetracosapentaenoic acid, n-3 [cytosol]. fatty acid transport via diffusion, no gene assigned.
- Propionate (n-C3:0) [extracellular space] → Propionate (n-C3:0) [cytosol]. Propionate transport, diffusion, no gene assigned.
- tetracosapentaenoic acid, n-6 [extracellular space] ⇌ tetracosapentaenoic acid, n-6 [cytosol]. fatty acid transport via diffusion, no gene assigned.
- Nicotinate [extracellular space] → Nicotinate [cytosol]. Nicotinic acid uptake, no gene assigned.
- L-Ascorbate [extracellular space] ⇌ L-Ascorbate [cytosol]. L-ascorbate transport via facilitated diffusion, no gene assigned.
- L-Ascorbate [extracellular space] + Sodium [extracellular space] ⇌ L-Ascorbate [cytosol] + Sodium [cytosol]. L-ascorbate transport via proton symport, encoded by (SLC23A2) or (SLC23A1) or (SLC23A2) or (SLC23A1).
- beta-tocopherol [extracellular space] → beta-tocopherol [cytosol]. beta-Tocopherol (Vit. E) transport, no gene assigned.
- 20alpha-Hydroxyprogesterone [extracellular space] ⇌ 20alpha-Hydroxyprogesterone [cytosol]. hydroxyprogesterone transport, no gene assigned.
- Antipyrene c [extracellular space] ⇌ Antipyrene c [cytosol]. xenobiotic transport, no gene assigned.
- Acetoacetate [extracellular space] + H+ [extracellular space] ⇌ Acetoacetate [cytosol] + H+ [cytosol]. acetoacetate transport via proton symport, encoded by (SLC16A1) or (SLC16A7).
- Nifedipine c [extracellular space] ⇌ Nifedipine c [cytosol]. xenobiotic transport, no gene assigned.
- stearidonic acid C18:4, n-3 [extracellular space] ⇌ stearidonic acid C18:4, n-3 [cytosol]. fatty acid transport via diffusion, no gene assigned.
- Pyridoxamine [extracellular space] ⇌ Pyridoxamine [cytosol]. pyridoxamine transport via diffusion, no gene assigned.
- Retinoate [cytosol] ⇌ Retinoate [extracellular space]. retinoic acid transport, no gene assigned.
- Sodium [extracellular space] + L-Phenylalanine [extracellular space] → Sodium [cytosol] + L-Phenylalanine [cytosol]. L-phenylalanine transport in via sodium symport, encoded by (SLC7A2) or (SLC38A1) or (SLC6A14) or (SLC38A2) or (SLC7A3) or (SLC38A4) or (SLC7A1).
- L-Phenylalanine [extracellular space] ⇌ L-Phenylalanine [cytosol]. L-phenylalanine transport via diffusion (extracellular to cytosol), encoded by (SLC43A2) or (SLC16A10).
- Urate [cytosol] → Urate [extracellular space]. urate export from cytosol, no gene assigned.
- Benzoate [extracellular space] ⇌ Benzoate [cytosol]. benzoate transport (diffusion), no gene assigned.
- Lactose [Golgi apparatus] → Lactose [extracellular space]. lactose transport from Golgi to extracellular (via vesicle), no gene assigned.
- Deoxyadenosine [extracellular space] ⇌ Deoxyadenosine [cytosol]. deoxyadenosine transport via diffusion, no gene assigned.
- 4,17 dihydroxy estradiol [cytosol] ⇌ 4,17 dihydroxy estradiol [extracellular space]. hydroxylated estrogen derivative transport, no gene assigned.
- Dopamine 3-O-sulfate [cytosol] → Dopamine 3-O-sulfate [extracellular space]. Dopamine 3-0-sulfate transport (diffusion), no gene assigned.
- Ribitol [cytosol] → Ribitol [extracellular space]. ribitol transport via passive diffusion, no gene assigned.
- GQ1balpha (homo sapiens) [cytosol] ⇌ GQ1balpha (homo sapiens) [extracellular space]. gq1balpha hs transport, no gene assigned.
- GP1c alpha (homo sapiens) [cytosol] ⇌ GP1c alpha (homo sapiens) [extracellular space]. gp1calpha hs transport, no gene assigned.
- clupanodonic acid [extracellular space] ⇌ clupanodonic acid [cytosol]. fatty acid transport via diffusion, no gene assigned.
- L-Methionine [extracellular space] + Sodium [extracellular space] → L-Methionine [cytosol] + Sodium [cytosol]. L-methionine transport in via sodium symport, encoded by (SLC38A1) or (SLC6A14) or (SLC38A2) or (SLC22A5).
- L-Methionine [extracellular space] ⇌ L-Methionine [cytosol]. L-methionine transport via diffusion (extracellular to cytosol), encoded by (SLC43A1) or (SLC43A2).
- Choline [extracellular space] ⇌ Choline [cytosol]. Choline uniport, encoded by (SLC22A2) or (SLC22A5) or (SLC22A2).
- Choline [extracellular space] + Sodium [extracellular space] ⇌ Choline [cytosol] + Sodium [cytosol]. choline, sodium cotransport, encoded by SLC5A7.
- 6 beta hydroxy testosterone [cytosol] ⇌ 6 beta hydroxy testosterone [extracellular space]. hydroxylated testosterone transport, no gene assigned.
- L-Arginine [extracellular space] + Sodium [extracellular space] → L-Arginine [cytosol] + Sodium [cytosol]. L-arginine transport in via sodium symport, encoded by SLC6A14.
- Nicotinamide [extracellular space] → Nicotinamide [cytosol]. Nicotinamide acid uptake, no gene assigned.
- Guanosine [extracellular space] ⇌ Guanosine [cytosol]. guanosine facilated transport in cytosol, encoded by (SLC29A2) or (SLC29A1).
- 4 hydroxy debrisoquine [extracellular space] ⇌ 4 hydroxy debrisoquine [cytosol]. xenobiotic transport, no gene assigned.
- N-Acetyl-beta-D-glucosaminyl-1,2-alpha-D-mannosyl-1,3-(N-acetyl-beta-D-glucosaminyl-1,2-alpha-D-mannosyl-1,6)-(N-acetyl-beta-D-glucosaminyl-1,4)-beta-D-mannosyl-1,4-N-acetyl-beta-D-glucosaminyl-R [Golgi apparatus] → N-Acetyl-beta-D-glucosaminyl-1,2-alpha-D-mannosyl-1,3-(N-acetyl-beta-D-glucosaminyl-1,2-alpha-D-mannosyl-1,6)-(N-acetyl-beta-D-glucosaminyl-1,4)-beta-D-mannosyl-1,4-N-acetyl-beta-D-glucosaminyl-R [extracellular space]. n2m2nmasn transport, Golgi to extracellular, no gene assigned.
- 7-alpha,27-Dihydroxycholesterol [cytosol] ⇌ 7-alpha,27-Dihydroxycholesterol [extracellular space]. 27 trihydroxy cholesterol transport, no gene assigned.
- tetracosatetraenoic acid n-6 [extracellular space] ⇌ tetracosatetraenoic acid n-6 [cytosol]. fatty acid transport via diffusion, no gene assigned.
- Deoxyguanosine [extracellular space] ⇌ Deoxyguanosine [cytosol]. deoyguanosine transport via diffusion, no gene assigned.
- demethylated antipyrine [extracellular space] ⇌ demethylated antipyrine [cytosol]. xenobiotic transport, no gene assigned.
- VI3NeuAc-nLc6Cer [extracellular space] ⇌ VI3NeuAc-nLc6Cer [cytosol]. blood group intracellular transport, no gene assigned.
- tetradecanoate (n-C14:0) [extracellular space] → tetradecanoate (n-C14:0) [cytosol]. Tetradecanoate (n-C14:0) transport in via uniport, no gene assigned.
- (Gal)3 (Glc)1 (GlcNAc)2 (LFuc)3 (Cer)1 [extracellular space] ⇌ (Gal)3 (Glc)1 (GlcNAc)2 (LFuc)3 (Cer)1 [cytosol]. blood group intracellular transport, no gene assigned.
- 1.5 Sodium [extracellular space] + Phosphate [extracellular space] ⇌ 1.5 Sodium [cytosol] + Phosphate [cytosol]. phosphate transport in/out via Na+ symporter, encoded by (SLC20A1) or (SLC20A2).
- 9-O-Acetylated GD3 (homo sapiens) [cytosol] ⇌ 9-O-Acetylated GD3 (homo sapiens) [extracellular space]. oagd3 hs transport, no gene assigned.

Subsystem: Transport, Extracellular